De Novo Triacylglycerol Biosynthesis TG(18:4(6Z,9Z,12Z,15Z)/20:1(11Z)/24:1(15Z)) (SMP0091335, PW092355)

Organism: Rattus norvegicus
Category: Metabolic

Summary
A triglyceride (TG, triacylglycerol, TAG, or triacylglyceride) is an ester derived from glycerol and three fatty acids. Triglycerides are the main constituents of body fat in humans and other animals, as well as vegetable fat. They are also present in the blood to enable the bidirectional transference of adipose fat and blood glucose from the liver, and are a major component of human skin oils (Wikipedia). De novo biosynthesis of triglycerides is also known as the phosphatidic acid pathway, and it is mainly associated with the liver and adipose tissue. All membrane-localized enzymes are coloured dark green in the image. First, dihydroxyacetone phosphate (or glycerone phosphate) from glycolysis is used by the cytosolic enzyme glycerol-3-phosphate dehydrogenase [NAD(+)] to synthesize sn-glycerol 3-phosphate. Second, the mitochondrial outer membrane enzyme glycerol-3-phosphate acyltransferase esterifies an acyl-group to the sn-1 position of sn-glycerol 3-phosphate to form 1-acyl-sn-glycerol 3-phosphate (lysophosphatidic acid or LPA). The next three steps are localized to the endoplasmic reticulum membrane. The enzyme 1-acyl-sn-glycerol-3-phosphate acyltransferase converts LPA into phosphatidic acid (1,2-diacyl-sn-glycerol 3-phosphate) by esterifying an acyl-group to the sn-2 position of the glycerol backbone. Next, magnesium-dependent phosphatidate phosphatase catalyzes the conversion of phosphatidic acid into diacylglycerol. Last, the enzyme diacylglycerol O-acyltransferase synthesizes triacylglycerol from diacylglycerol and a fatty acyl-CoA.

Proteins
Glycerol-3-phosphate dehydrogenase [NAD(+)] (Gpd1l, D3ZAP9); Glycerol-3-phosphate acyltransferase 2, mitochondrial (Gpat2, D3ZI76); 1-acylglycerol-3-phosphate O-acyltransferase 1; Lipin 2; Diacylglycerol O-acyltransferase 1 (Dgat1, Q9ERM3)

Metabolites
Coenzyme A; DG(18:4(6Z,9Z,12Z,15Z)/20:1(11Z)/0:0); Dihydroxyacetone phosphate; Glycerol 3-phosphate; Gondoyl-CoA; Hydrogen Ion; LPA(18:4(6Z,9Z,12Z,15Z)/0:0); NAD; NADH; Nervonoyl-CoA; PA(18:4(6Z,9Z,12Z,15Z)/20:1(11Z)); Phosphate; Stearidonoyl-CoA; TG(18:4(6Z,9Z,12Z,15Z)/20:1(11Z)/24:1(15Z)); Water

Steps
1. NADH + Dihydroxyacetone phosphate + Hydrogen Ion => NAD + Glycerol 3-phosphate; enzyme: Glycerol-3-phosphate dehydrogenase [NAD(+)], cytoplasmic (Gpd1l)
2. Glycerol 3-phosphate + Stearidonoyl-CoA => Coenzyme A + LPA(18:4(6Z,9Z,12Z,15Z)/0:0); enzyme: Glycerol-3-phosphate acyltransferase 2, mitochondrial (Gpat2)
3. Transport: LPA(18:4(6Z,9Z,12Z,15Z)/0:0) [Mitochondrial Outer Membrane] => LPA(18:4(6Z,9Z,12Z,15Z)/0:0) [Endoplasmic Reticulum Membrane]
4. Gondoyl-CoA + LPA(18:4(6Z,9Z,12Z,15Z)/0:0) => Coenzyme A + PA(18:4(6Z,9Z,12Z,15Z)/20:1(11Z)); enzyme: 1-acylglycerol-3-phosphate O-acyltransferase 1
5. Water + PA(18:4(6Z,9Z,12Z,15Z)/20:1(11Z)) => DG(18:4(6Z,9Z,12Z,15Z)/20:1(11Z)/0:0) + Phosphate; enzyme: Lipin 2
6. Nervonoyl-CoA + DG(18:4(6Z,9Z,12Z,15Z)/20:1(11Z)/0:0) => Coenzyme A + TG(18:4(6Z,9Z,12Z,15Z)/20:1(11Z)/24:1(15Z)); enzyme: Diacylglycerol O-acyltransferase (Dgat1)

Linked pathways
Glycolysis via Dihydroxyacetone phosphate